Model Exported from COBRA Toolbox (emilpaulitz/PCM): MetaCyc:L-leucine degradation I
Organism: an organism or community that the file does not name
5 reactions and 24 genes.

1. L-Leucine:2-oxoglutarate aminotransferase, EC 2.6.1.42
   alpha-Ketoglutarate, 2-Oxoglutarate + L-Leucine ⇌ Glutamate + 4-Methyl-2-oxopentanoate  (chloroplast)
   Genes: LOC119987172 or LOC120011724 or lcl_NC_052236.1_prot_XP_038701949.1_15 or lcl_NC_052236.1_prot_XP_038701952.1_19 or lcl_NC_052236.1_prot_XP_038701954.1_20 or lcl_NC_052236.1_prot_XP_038701955.1_21

2. 4-methyl-2-oxopentanoate:NAD+ oxidoreductase (CoA-mehtylpropanoylating), EC 1.2.1.25
   NAD+ + CoA + 4-Methyl-2-oxopentanoate → NADH + CO2, carbon dioxide + 3-Methylbutanoyl-CoA  (chloroplast)
   Genes: Potri.T029700 or Potri.010G011300 or Potri.005G185400 or Potri.008G219650 or Potri.008G219700 or Potri.005G064000 or Potri.008G100800
   Note: Evidence and GPR from Uniprot or BRENDA

3. 3-methylcrotonoyl-CoA:carbon-dioxide ligase (ADP-forming), EC 6.4.1.4
   Adenosine 5-triphosphate + Bicarbonate + 3-Methylcrotonyl-CoA → Adenosine 5-diphosphate + Orthophosphate + 3-Methylglutaconyl-CoA  (chloroplast)
   Genes: lcl_NC_052233.1_prot_XP_038681532.1_355 or lcl_NC_052233.1_prot_XP_038681539.1_356 or lcl_NC_052233.1_prot_XP_038681544.1_357 or lcl_NC_052233.1_prot_XP_038681551.1_358 or lcl_NC_052233.1_prot_XP_038681560.1_359
   Note: Imported from aragem model, gpr from Uniprot

4. (S)-3-hydroxy-3-methylglutaryl-CoA hydro-lyase (trans-3-methylglutaconyl-CoA-forming), EC 4.2.1.18
   (S)-3-Hydroxy-3-methylglutaryl-CoA → H2O, water + 3-Methylglutaconyl-CoA  (chloroplast)
   Genes: Potri.001G153300 or Potri.003G080800
   Note: Evidence and GPR from Uniprot or BRENDA

5. (S)-3-hydroxy-3-methylglutaryl-CoA acetoacetate-lyase (acetyl-CoA-forming), EC 4.1.3.4
   (S)-3-Hydroxy-3-methylglutaryl-CoA → [FA0705] CoA 2:0 [Acetyl coenzyme A] + 4 H+, proton + Acetoacetate  (chloroplast)
   Genes: Potri.001G274100 or Potri.009G068600 or Potri.006G036800 or Potri.016G035100
   Note: Evidence and GPR from Uniprot or BRENDA

Genes: LOC119987172, LOC120011724, lcl_NC_052236.1_prot_XP_038701949.1_15, lcl_NC_052236.1_prot_XP_038701952.1_19, lcl_NC_052236.1_prot_XP_038701954.1_20, lcl_NC_052236.1_prot_XP_038701955.1_21, lcl_NC_052233.1_prot_XP_038681532.1_355, lcl_NC_052233.1_prot_XP_038681539.1_356, lcl_NC_052233.1_prot_XP_038681544.1_357, lcl_NC_052233.1_prot_XP_038681551.1_358, lcl_NC_052233.1_prot_XP_038681560.1_359, Potri.001G153300, Potri.003G080800, Potri.001G274100, Potri.009G068600, Potri.006G036800, Potri.016G035100, Potri.T029700, Potri.010G011300, Potri.005G185400, Potri.008G219650, Potri.008G219700, Potri.005G064000, Potri.008G100800